One subsystem of Generated by homology with MetaCyc database (JunGeng/Microbiota-D3), a genome-scale metabolic model of Enterococcus faecalis V583: 4 reactions and 5 genes.

1. (R)3-hydroxydecenoyl-[acp]-[acyl-carrier protein]hydro-lyase (trans-Delta2-decenoyl-[acyl-carrier-protein]-forming);(R)-3-hydroxydecanoyl-[acp] dehydratase;(3R)-3-hydroxydecanoyl-[acyl-carrier protein] dehydratase;3-hydroxydecanoyl-[acp] dehydrase;(3R)-3-hydroxydecanoyl-[acp] dehydratase;3-hydroxydecanoyl-[acyl-carrier-protein] dehydratase, EC 2.3.1.86, 2.3.1.85, 4.2.1.59
   (R)-3-Hydroxydecanoyl-[acyl-carrier protein] → O-(S-2E-decenoylpantetheine-4'-phosphoryl)-L-serine residue + H2O  (system)
   Genes: NP_814076.1 or NP_816498.1

2. trans-2-decenoyl-ACP isomerase;(2E)-dec-2-enoyl-[acp] isomerase;trans-2-decenoyl-[acyl-carrier-protein] isomerase;trans-2-decenoyl-[acyl-carrier protein] isomerase, EC 5.3.3.14
   O-(S-2E-decenoylpantetheine-4'-phosphoryl)-L-serine residue ⇌ Cis-delta-3-decenoyl-ACPs  (system)
   Genes: NP_814076.1 or NP_816498.1

3. (5Z)-3-oxo-dodec-5-enoyl-[acp] synthase;beta-keto-cis-Delta5-dodecenoyl-[acp] synthase, EC 2.3.1.179, 2.3.1.41
   Cis-delta-3-decenoyl-ACPs + Malonyl-acyl-carrierprotein- + H+ → Acyl carrier protein + CO2 + O-[S-3-oxo-(5Z-dodecenoylpantetheine)-4'-phosphoryl]-L-serine residue  (system)
   Genes: NP_814075.1 or NP_816500.1
   Evidence: PMID 11566998

4. cis-Delta5-dodecenoyl-[acp]:NAD+ oxidoreductase, EC 1.3.1.9
   NADH + H+ + O-[S-(2E,5Z-dodecadienoylpantetheine)-4'-phosphoryl]-L-serine residue → Cis-Delta5-dodecenoyl-ACPs + NAD+  (system)
   Genes: NP_814074.1

Subsystem: (5Z)-dodecenoate biosynthesis I